Starch and sucrose metabolism - Staphylococcus aureus subsp. aureus SA268 (CA-MRSA)
KEGG pathway saug00500
Organism: Staphylococcus aureus subsp. aureus SA268 (CA-MRSA) (Prokaryotes > Bacteria > Bacilli > Staphylococcus)
Derived from the reference map by orthology, which does not show that the pathway is active here.
Class: Metabolism > Carbohydrate metabolism

[Reactions]
D-Glucose 1-phosphate => UDP-glucose. UTP + D-Glucose 1-phosphate <=> Diphosphate + UDP-glucose (R00289, EC 2.7.7.9). Catalysed by UTP--glucose-1-phosphate uridylyltransferase: gtaB (SA268_2409).
D-Glucose 1-phosphate <=> D-Glucose 6-phosphate (R08639, EC 5.4.2.2). Catalysed by phosphoglucomutase: SA268_2398.
D-Glucose => D-Glucose 6-phosphate. ATP + D-Glucose <=> ADP + D-Glucose 6-phosphate (R00299, EC 2.7.1.2). Catalysed by glucokinase: glkA (SA268_1505).
D-Glucose 6-phosphate <=> D-Fructose 6-phosphate (R00771, EC 5.3.1.9). Catalysed by glucose-6-phosphate isomerase: SA268_0844.
alpha,alpha'-Trehalose 6-phosphate => D-Glucose + D-Glucose 6-phosphate. H2O + alpha,alpha'-Trehalose 6-phosphate <=> D-Glucose + D-Glucose 6-phosphate (R00837, EC 3.2.1.93). Catalysed by trehalose-6-phosphate hydrolase: SA268_0426.
alpha,alpha-Trehalose => alpha,alpha'-Trehalose 6-phosphate. alpha,alpha-Trehalose + Protein N(pi)-phospho-L-histidine <=> alpha,alpha'-Trehalose 6-phosphate + Protein histidine (R02780, EC 2.7.1.201). Catalysed by sugar PTS system EIIA component: SA268_1317; trehalose PTS system EIIBC or EIIBCA component: SA268_0425.
6-Phospho-beta-D-glucosyl-(1,4)-D-glucose => D-Glucose 6-phosphate + D-Glucose. 6-Phospho-beta-D-glucosyl-(1,4)-D-glucose + H2O <=> D-Glucose + D-Glucose 6-phosphate (R00839, EC 3.2.1.86). Catalysed by 6-phospho-beta-glucosidase: bglA (SA268_0236).
Maltose => D-Glucose. Maltose + H2O <=> 2 D-Glucose (R00028, EC 3.2.1.20). Catalysed by alpha-glucosidase: malA (SA268_1466).
Maltose => Maltose 6'-phosphate. Protein N(pi)-phospho-L-histidine + Maltose <=> Protein histidine + Maltose 6'-phosphate (R04111, EC 2.7.1.208). Catalysed by alpha-glucoside PTS system EIICB component: SA268_2225, SA268_2226; sugar PTS system EIIA component: SA268_1317; maltose/glucose PTS system EIICB component: SA268_0212.
Sucrose => D-Glucose + D-Fructose. Sucrose + H2O <=> D-Fructose + D-Glucose (R00801, EC 3.2.1.20, 3.2.1.26). Catalysed by alpha-glucosidase: malA; beta-fructofuranosidase: scrB (SA268_1952).
D-Fructose => D-Fructose 6-phosphate. ATP + D-Fructose <=> ADP + D-Fructose 6-phosphate (R00760, EC 2.7.1.4). Catalysed by fructokinase: SA268_1951.
Sucrose => Sucrose 6-phosphate. Sucrose + Protein N(pi)-phospho-L-histidine <=> Sucrose 6-phosphate + Protein histidine (R00811, EC 2.7.1.211). Catalysed by sucrose PTS system EIIBCA or EIIBC component: SA268_0170, scrA (SA268_2284).
Sucrose 6-phosphate => D-Fructose + D-Glucose 6-phosphate. Sucrose 6-phosphate + H2O <=> D-Fructose + D-Glucose 6-phosphate (R03921, EC 3.2.1.26). Catalysed by beta-fructofuranosidase: scrB.
